One subsystem of 2702.331 (emmamglass/bacterialvaginosis_interactions), a genome-scale metabolic model of Gardnerella vaginalis: 60 reactions and 55 genes.
The model file names no subsystems; reactions are grouped by the subsystem or pathway that their identifiers have in BiGG, VMH, KEGG or MetaCyc, so a group may be only a fragment of its pathway.
The model names genes by KEGG entries, such as jpo:G7058_09485. These are probably homologs, not this organism's own genes.

reaction | equation | compartment | EC | gene rule | PMID
2'-Deoxyguanosine 5'-diphosphate:oxidized-thioredoxin | GDP + trdrd ⇌ dGDP + H2O + trdox | cytosol | 1.17.4.1 | jpo:G7058_09485 or mev:Metev_0772 or gvg:HMPREF0421_21333 or gvg:HMPREF0421_21332 | -
Dgmp Phosphotransferase | ATP + H+ + dGMP ⇌ ADP + dGDP | cytosol | 2.7.4.12, 2.7.4.8 | gvg:HMPREF0421_20760 | -
dATP:pyruvate O2-phosphotransferase | Phosphoenolpyruvate + H+ + dGDP ⇌ Pyruvate + dGTP | cytosol | 2.7.1.40 | gvg:HMPREF0421_20976 | -
GTP:pyruvate 2-O-phosphotransferase | GDP + Phosphoenolpyruvate + H+ ⇌ Pyruvate + GTP | cytosol | 2.7.1.40 | gvg:HMPREF0421_20976 | -
dATP:pyruvate 2-O-phosphotransferase | Phosphoenolpyruvate + H+ + dADP ⇌ dATP + Pyruvate | cytosol | 2.7.1.40 | gvg:HMPREF0421_20976 | -
2'-Deoxyguanosine 5'-triphosphate diphosphohydrolase | dGTP + H2O → dGMP + PPi + 2 H+ | cytosol | 3.6.1.-, 3.6.1.19 | hadh:FRZ61_49710 or gvh:HMPREF9231_1158 or cst:CLOST_0588 | -
2'-Deoxyguanosine 5'-monophosphate phosphohydrolase | H2O + dGMP → Phosphate + Deoxyguanosine | cytosol | 3.1.3.5 | bih:BIP78_1623 | -
dGTP triphosphohydrolase | H2O + dGTP ⇌ Deoxyguanosine + Triphosphate + H+ | cytosol | 3.1.5.1 | gvg:HMPREF0421_20910 | -
2'-Deoxyadenosine 5'-diphosphate:oxidized-thioredoxin | ADP + trdrd ⇌ dADP + H2O + trdox | cytosol | 1.17.4.1 | jpo:G7058_09485 or mev:Metev_0772 or gvg:HMPREF0421_21333 or gvg:HMPREF0421_21332 | -
Atp:Damp Phosphotransferase | dAMP + ATP + H+ ⇌ ADP + dADP | cytosol | 2.7.4.11, 2.7.4.3 | gvg:HMPREF0421_21262 | -
Adenylate Cyclase, Nucleus | ATP → cAMP + PPi + H+ | cytosol | 4.6.1.1 | ter:Tery_3412 or arp:NIES39_A07050 or aba:Acid345_2395 or teh:GKE56_07695 | -
Guanylate Cyclase, Nucleus | GTP → cGMP + PPi + H+ | cytosol | 4.6.1.1, 4.6.1.2 | ter:Tery_3412 or arp:NIES39_A07050 or aba:Acid345_2395 or teh:GKE56_07695 | -
2'-Deoxyinosine-5'-triphosphate pyrophosphohydrolase | dITP + H2O → dIMP + PPi + 2 H+ | cytosol | 3.6.1.-, 3.6.1.19 | hadh:FRZ61_49710 or gvh:HMPREF9231_1158 or cst:CLOST_0588 | -
GTP diphosphohydrolase (diphosphate-forming) | H2O + GTP → GMP + PPi + 2 H+ | cytosol | 3.6.1.19, 3.6.1.8 | hadh:FRZ61_49710 or gvh:HMPREF9231_1158 or cst:CLOST_0588 | -
5'-AMP nucleotidase | H2O + GMP ⇌ Phosphate + Guanosine | cytosol | 3.1.3.5 | bih:BIP78_1623 | -
Guanosine ribohydrolase | Guanosine + H2O ⇌ Guanine + beta-D-Ribofuranose | cytosol | 3.2.2.1 | tta:Theth_1215 or gvg:HMPREF0421_21146 or gvh:HMPREF9231_1032 | -
Diphosphate 5-Phospho-Alpha-D-Ribosyltransferase | Guanine + PRPP → PPi + H+ + GMP | cytosol | 2.4.2.22, 2.4.2.7, 2.4.2.8 | gvh:HMPREF9231_0433 or gvg:HMPREF0421_20854 or gvg:HMPREF0421_20441 or syf:Synpcc7942_2454 | -
Guanylate Kinase | ATP + H+ + GMP ⇌ ADP + GDP | cytosol | 2.7.4.8 | gvg:HMPREF0421_20760 | -
Inosinase | Inosine + H2O ⇌ HYXN + beta-D-Ribofuranose | cytosol | 3.2.2.1, 3.2.2.2 | tta:Theth_1215 or gvg:HMPREF0421_21146 or gvh:HMPREF9231_1032 | -
Hypoxanthine Phosphoribosyltransferase | PRPP + HYXN → PPi + H+ + IMP | cytosol | 2.4.2.8 | gvg:HMPREF0421_20441 | -
ADENYLOSUCCINATE-SYNTHASE-RXN | L-Aspartate + GTP + IMP → Adenylosuccinate + Phosphate + GDP + 2 H+ | cytosol | 6.3.4.4 | gvg:HMPREF0421_20055 | -
6-N-(1,2-dicarboxyethyl)AMP AMP-lyase | Adenylosuccinate ⇌ AMP + Fumarate | cytosol | 4.3.2.2 | gvg:HMPREF0421_20644 | -
6-N-(1,2-Dicarboxyethyl)Amp Amp-Lyase | SAICAR ⇌ Fumarate + AICAR | cytosol | 4.3.2.2 | gvg:HMPREF0421_20644 | -
10-Formyltetrahydrofolate:5'-phosphoribosyl-5-amino-4- | 10-Formyltetrahydrofolate + AICAR ⇌ FAICAR + Tetrahydrofolate | cytosol | 2.1.2.3 | gvh:HMPREF9231_0718 | -
Phosphoribosylglycinamide Formyltransferase | 10-Formyltetrahydrofolate + GAR ⇌ H+ + Tetrahydrofolate + N-Formyl-GAR | cytosol | 2.1.2.2 | gvh:HMPREF9231_0696 | -
Phosphoribosylformylglycinamidine Synthase | N-Formyl-GAR + H2O + ATP + L-Glutamine → 5'-Phosphoribosylformylglycinamidine + ADP + Phosphate + L-Glutamate + H+ | cytosol | 6.3.5.3 | gvh:HMPREF9231_0694 | -
Phosphoribosylformylglycinamidine Cyclo-Ligase | ATP + 5'-Phosphoribosylformylglycinamidine ⇌ AIR + ADP + Phosphate + H+ | cytosol | 6.3.3.1 | clt:CM240_2724 or gvh:HMPREF9231_0692 or erm:EYR00_11420 or ruk:A4V00_16220 | -
5-Amino-1-(5-Phospho-D-Ribosyl)Imidazole:Carbon-Dioxide Ligase (Adp-Forming) | ATP + H2CO3 + AIR → 5-phosphoribosyl-5-carboxyaminoimidazole + ADP + Phosphate + 2 H+ | cytosol | 6.3.4.18 | gvg:HMPREF0421_20882 | -
IMP 1,2-hydrolase (decyclizing) | FAICAR → H2O + IMP | cytosol | 2.1.2.3, 3.5.4.10 | gvh:HMPREF9231_0718 | -
IMP dehydrogenase | H2O + NAD + IMP ⇌ NADH + H+ + XMP | cytosol | 1.1.1.205 | gvh:HMPREF9231_0768 or gvg:HMPREF0421_20943 | -
Xanthosine 5'-Phosphate Phosphohydrolase | H2O + XMP → Phosphate + Xanthosine | cytosol | 3.1.3.5 | bih:BIP78_1623 | -
RXN0-363 | Xanthosine + H2O ⇌ D-Ribose + XAN | cytosol | 3.2.2.1, 3.2.2.8 | tta:Theth_1215 or gvg:HMPREF0421_21146 or gvh:HMPREF9231_1032 | -
Xmp:Pyrophosphate Phosphoribosyltransferase | XAN + PRPP → PPi + H+ + XMP | cytosol | 2.4.2.22, 2.4.2.8 | gvh:HMPREF9231_0433 or gvg:HMPREF0421_20441 | -
Gmp Synthetase | ATP + NH3 + XMP → PPi + AMP + 3 H+ + GMP | cytosol | 6.3.4.1, 6.3.5.2 | gvh:HMPREF9231_0973 | -
GMP synthase | H2O + ATP + L-Glutamine + XMP → PPi + AMP + L-Glutamate + 3 H+ + GMP | cytosol | 6.3.5.2 | gvh:HMPREF9231_0973 | -
5'-AMP nucleotidase | H2O + IMP ⇌ Phosphate + Inosine | cytosol | 3.1.3.5, 3.1.3.99 | bih:BIP78_1623 | -
N-Ribosyladenine Ribohydrolase | Adenosine + H2O ⇌ Adenine + beta-D-Ribofuranose | cytosol | 3.2.2.1, 3.2.2.7 | tta:Theth_1215 or gvg:HMPREF0421_21146 or gvh:HMPREF9231_1032 | -
Amp Phosphoribohydrolase | H2O + AMP ⇌ alpha-D-Ribose 5-phosphate + Adenine | cytosol | 3.2.2.4 | prag:EKN56_03970 | -
ADENPRIBOSYLTRAN-RXN | PRPP + Adenine → PPi + AMP + H+ | cytosol | 2.4.2.7, 2.4.2.8 | gvg:HMPREF0421_20854 or gvg:HMPREF0421_20441 or syf:Synpcc7942_2454 | -
Inosine 5'-triphosphate pyrophosphohydrolase | ITP + H2O → IMP + PPi + 2 H+ | cytosol | 3.6.1.-, 3.6.1.19, 3.6.1.8 | hadh:FRZ61_49710 or gvh:HMPREF9231_1158 or cst:CLOST_0588 | -
3.6.4.9-RXN | H2O + ATP → ADP + Phosphate + H+ | cytosol | 3.6.1.15, 3.6.1.3, 3.6.1.5 | cki:Calkr_2296 or cben:EG339_12470 or cmq:B840_02390 | -
Gtp Diphosphokinase | ATP + GTP ⇌ Guanosine 5'-triphosphate,3'-diphosphate + AMP + 2 H+ | cytosol | 2.7.6.5 | gvh:HMPREF9231_0300 or gvh:HMPREF9231_0928 or gvg:HMPREF0421_21112 | -
Guanosine-5'-Triphosphate,3'-Diphosphate Pyrophosphatase | H2O + Guanosine 5'-triphosphate,3'-diphosphate → Phosphate + H+ + Guanosine 3',5'-bis(diphosphate) | cytosol | 3.6.1.11, 3.6.1.40 | gvg:HMPREF0421_20721 | -
Guanosine-3',5'-bis(diphosphate) 3'-pyrophosphohydrolase | Guanosine 3',5'-bis(diphosphate) + H2O → PPi + GDP | cytosol | 3.1.7.2 | gvh:HMPREF9231_0928 | -
Glutamine Ribosylpyrophosphate 5-Phosphate Amidotransferase | H2O + L-Glutamine + PRPP → 5-Phosphoribosylamine + PPi + L-Glutamate + H+ | cytosol | 2.4.2.14 | gvg:HMPREF0421_20875 | -
Phosphoribosylglycinamide Synthetase | ATP + Glycine + 5-Phosphoribosylamine → GAR + ADP + Phosphate + H+ | cytosol | 6.3.4.13 | gvg:HMPREF0421_20877 | -
Sulfate Adenylyltransferase | APS + PPi → ATP + Sulfate | cytosol | 2.7.7.4 | pmob:HG718_01310 or azt:TSH58p_03810 or abq:ABAZ39_06030 or rpe:RPE_1761 or gak:X907_0578 | -
Adenylylsulfate Kinase | ATP + APS ⇌ 3-phosphoadenylylsulfate + ADP + H+ | cytosol | 2.7.1.25 | pmob:HG718_01310 or azt:TSH58p_03810 or abq:ABAZ39_06030 or rpe:RPE_1761 or gak:X907_0578 | -
1-(5'-Phosphoribosyl)-5-Amino-4-Imidazolecarboxamide:Pyrophosphate Phosphoribosyltransferase | 5-Amino-4-imidazolecarboxyamide + PRPP → AICAR + PPi + H+ | cytosol | 2.4.2.7 | gvg:HMPREF0421_20854 or syf:Synpcc7942_2454 | -
5-carboxyamino-1-(5-phospho-D-ribosyl)imidazole carboxymutase | 5'-Phosphoribosyl-4-carboxy-5-aminoimidazole → 5-phosphoribosyl-5-carboxyaminoimidazole + H+ | cytosol | 5.4.99.18 | gvg:HMPREF0421_20883 | -
P1,P4-Bis(5'-nucleosyl)-tetraphosphate nucleotidohydrolase | XppppX + H2O → H+ + XMP + XTP | cytosol | 3.6.1.17 | pas:Pars_2202 | -
XTP pyrophosphohydrolase | XTP + H2O → XMP + PPi + 2 H+ | cytosol | 3.6.1.-, 3.6.1.19, 3.6.1.66 | hadh:FRZ61_49710 or gvh:HMPREF9231_1158 or cst:CLOST_0588 | -
Bis(5'-Nucleosyl)-Tetraphosphatase (Asymmetrical) | GppppG + H2O → GTP + H+ + GMP | cytosol | 3.6.1.17 | pas:Pars_2202 | -
Adenylokinase | ATP + AMP + H+ ⇌ 2 ADP | cytosol | 2.7.4.3 | gvg:HMPREF0421_21262 | -
APS:ATP adenylyltransferase | ATP + APS → Sulfate + H+ + AppppA | cytosol | 2.7.7.53 | cef:CE0265 | -
P1,P4-Bis(5'-Adenosyl)-Tetraphosphate Adenylohydrolase | AppppA + H2O ⇌ ATP + AMP + H+ | cytosol | 3.6.1.17, 3.6.1.61 | pas:Pars_2202 | -
ADP:ATP adenylyltransferase | ATP + ADP → Phosphate + H+ + AppppA | cytosol | 2.7.7.53 | cef:CE0265 | -
5'-Nucleotidase | H2O + AMP → Phosphate + Adenosine | cytosol | 3.1.3.5 | bih:BIP78_1623 | -
2'-Deoxyadenosine 5'-monophosphate phosphohydrolase | H2O + dAMP → Deoxyadenosine + Phosphate | cytosol | 3.1.3.5 | bih:BIP78_1623 | -
Phosphoribosylaminoimidazole-Succinocarboxamide Synthetase | ATP + L-Aspartate + 5'-Phosphoribosyl-4-carboxy-5-aminoimidazole → ADP + Phosphate + 2 H+ + SAICAR | cytosol | 6.3.2.6 | gvh:HMPREF9231_0695 | -

Genes: jpo:G7058_09485, mev:Metev_0772, gvg:HMPREF0421_21333, gvg:HMPREF0421_21332, ter:Tery_3412, arp:NIES39_A07050, aba:Acid345_2395, teh:GKE56_07695, hadh:FRZ61_49710, gvh:HMPREF9231_1158, cst:CLOST_0588, cki:Calkr_2296, cben:EG339_12470, cmq:B840_02390, gvg:HMPREF0421_20055, gvh:HMPREF9231_0694, gvh:HMPREF9231_0300, gvh:HMPREF9231_0928, gvg:HMPREF0421_21112, clt:CM240_2724, gvh:HMPREF9231_0692, erm:EYR00_11420, ruk:A4V00_16220, gvh:HMPREF9231_0433, gvg:HMPREF0421_20441, gvg:HMPREF0421_20854, syf:Synpcc7942_2454, prag:EKN56_03970, gvg:HMPREF0421_20875, pmob:HG718_01310, azt:TSH58p_03810, abq:ABAZ39_06030, rpe:RPE_1761, gak:X907_0578, tta:Theth_1215, gvg:HMPREF0421_21146, gvh:HMPREF9231_1032, gvg:HMPREF0421_20910, gvg:HMPREF0421_20877, gvg:HMPREF0421_20883, gvh:HMPREF9231_0718, gvg:HMPREF0421_20644, gvh:HMPREF9231_0768, gvg:HMPREF0421_20943, pas:Pars_2202, gvg:HMPREF0421_20882, gvg:HMPREF0421_20721, gvg:HMPREF0421_21262, cef:CE0265, bih:BIP78_1623, gvh:HMPREF9231_0973, gvh:HMPREF9231_0696, gvh:HMPREF9231_0695, gvg:HMPREF0421_20760, gvg:HMPREF0421_20976

Subsystem: Purine metabolism